Stanieria-Cyanosphaera (paromita98/RECONSTRUCTION-OF-GENOME-SCALE-METABOLIC-MODEL): selenate reduction
Organism: Stanieria cyanosphaera
3 reactions and 1 gene.

1. ATP:sulfate adenylyltransferase (rxn00379_c0), EC 2.7.7.4
   ATP + Sulfate <-> PPi + APS  (cytosol)
   Genes: NC_019748_1_2365130_2366248

2. AMP,sulfite:glutathione-disulfide oxidoreductase (adenosine-5'-phosphosulfate-forming) (rxn03983_c0), EC 1.8.4.9
   2 GSH + APS -> H+ + Oxidized glutathione + AMP + Sulfite  (cytosol)

3. ATP:selenate adenylyltransferase (rxn03373_c0), EC 2.7.7.4
   ATP + Selenate -> PPi + H+ + Adenylylselenate  (cytosol)
   Genes: NC_019748_1_2365130_2366248